A KEGG organism pathway
Organism: Setaria viridis (green foxtail) (Eukaryotes > Plants > Monocots > Grass family)
The steps and any description are KEGG's general ones. This genome's genes are matched to them by orthology.
Only part of this genome's gene assignments is listed here.

Reaction sequence 1 (genes listed for only part of it)
(1) L-Aspartate => 4-Phospho-L-aspartate. ATP + L-Aspartate <=> ADP + 4-Phospho-L-aspartate (R00480, EC 2.7.2.4). Catalysed by aspartate kinase: 117838429, 117846378, 117857467.
(2) 4-Phospho-L-aspartate => L-Aspartate 4-semialdehyde. L-Aspartate 4-semialdehyde + Orthophosphate + NADP+ <=> 4-Phospho-L-aspartate + NADPH + H+ (R02291, EC 1.2.1.11). Catalysed by aspartate-semialdehyde dehydrogenase: 117839402.
(3) L-Aspartate 4-semialdehyde => (2S,4S)-4-Hydroxy-2,3,4,5-tetrahydrodipicolinate. L-Aspartate 4-semialdehyde + Pyruvate <=> (2S,4S)-4-Hydroxy-2,3,4,5-tetrahydrodipicolinate + H2O (R10147, EC 4.3.3.7). Catalysed by 4-hydroxy-tetrahydrodipicolinate synthase: 117863950.
(4) (2S,4S)-4-Hydroxy-2,3,4,5-tetrahydrodipicolinate => 2,3,4,5-Tetrahydrodipicolinate. Reaction R04198 or R04199.
(5) 2,3,4,5-Tetrahydrodipicolinate => LL-2,6-Diaminoheptanedioate. LL-2,6-Diaminoheptanedioate + 2-Oxoglutarate <=> 2,3,4,5-Tetrahydrodipicolinate + L-Glutamate + H2O (R07613, EC 2.6.1.83). Catalysed by LL-diaminopimelate aminotransferase: 117846069.
(6) LL-2,6-Diaminoheptanedioate <=> meso-2,6-Diaminoheptanedioate (R02735, EC 5.1.1.7). Catalysed by diaminopimelate epimerase: 117848029.
(7) meso-2,6-Diaminoheptanedioate => L-Lysine. meso-2,6-Diaminoheptanedioate <=> L-Lysine + CO2 (R00451, EC 4.1.1.20). Catalysed by diaminopimelate decarboxylase: 117847299.

Reaction sequence 2 (genes listed for only part of it)
(1) Pyruvate => (S)-2-Acetolactate. (S)-2-Acetolactate + CO2 <=> 2 Pyruvate (R00226, EC 2.2.1.6). Catalysed by acetolactate synthase I/II/III large subunit: 117852066; acetolactate synthase I/III small subunit: 117833495, 117861103.
(2) (S)-2-Acetolactate => 3-Hydroxy-3-methyl-2-oxobutanoic acid. Reaction R05071.
(3) 3-Hydroxy-3-methyl-2-oxobutanoic acid => (R)-2,3-Dihydroxy-3-methylbutanoate. Reaction R04440.
(4) (R)-2,3-Dihydroxy-3-methylbutanoate => 3-Methyl-2-oxobutanoic acid. (R)-2,3-Dihydroxy-3-methylbutanoate <=> 3-Methyl-2-oxobutanoic acid + H2O (R04441, EC 4.2.1.9). Catalysed by dihydroxy-acid dehydratase: 117860550.
(5) 3-Methyl-2-oxobutanoic acid <=> L-Valine. L-Valine + 2-Oxoglutarate <=> 3-Methyl-2-oxobutanoic acid + L-Glutamate (R01214, EC 2.6.1.42). Catalysed by branched-chain amino acid aminotransferase: 117864804.
(6) New starting compound: 2-Oxobutanoate => (S)-2-Aceto-2-hydroxybutanoate. Pyruvate + 2-Oxobutanoate <=> (S)-2-Aceto-2-hydroxybutanoate + CO2 (R08648, EC 2.2.1.6). Catalysed by acetolactate synthase I/II/III large subunit: 117852066; acetolactate synthase I/III small subunit: 117833495, 117861103.
(7) (S)-2-Aceto-2-hydroxybutanoate => (R)-3-Hydroxy-3-methyl-2-oxopentanoate. Reaction R05069.
(8) (R)-3-Hydroxy-3-methyl-2-oxopentanoate => (R)-2,3-Dihydroxy-3-methylpentanoate. Reaction R05068.
(9) (R)-2,3-Dihydroxy-3-methylpentanoate => (S)-3-Methyl-2-oxopentanoic acid. (R)-2,3-Dihydroxy-3-methylpentanoate <=> (S)-3-Methyl-2-oxopentanoic acid + H2O (R05070, EC 4.2.1.9). Catalysed by dihydroxy-acid dehydratase: 117860550.
(10) (S)-3-Methyl-2-oxopentanoic acid <=> L-Isoleucine. L-Isoleucine + 2-Oxoglutarate <=> (S)-3-Methyl-2-oxopentanoic acid + L-Glutamate (R02199, EC 2.6.1.42). Catalysed by branched-chain amino acid aminotransferase: 117864804.

Reaction sequence 3
(1) L-Glutamate => N-Acetyl-L-glutamate. Acetyl-CoA + L-Glutamate <=> CoA + N-Acetyl-L-glutamate (R00259, EC 2.3.1.1). Catalysed by glutamate N-acetyltransferase / amino-acid N-acetyltransferase: 117840639; amino-acid N-acetyltransferase: 117839048, 117842490.
(2) N-Acetyl-L-glutamate => N-Acetyl-L-glutamate 5-phosphate. ATP + N-Acetyl-L-glutamate <=> ADP + N-Acetyl-L-glutamate 5-phosphate (R02649, EC 2.7.2.8). Catalysed by acetylglutamate kinase: 117862460, 117865379.
(3) N-Acetyl-L-glutamate 5-phosphate => N-Acetyl-L-glutamate 5-semialdehyde. N-Acetyl-L-glutamate 5-semialdehyde + Orthophosphate + NADP+ <=> N-Acetyl-L-glutamate 5-phosphate + NADPH + H+ (R03443, EC 1.2.1.38). Catalysed by N-acetyl-gamma-glutamyl-phosphate reductase: 117839750.
(4) N-Acetyl-L-glutamate 5-semialdehyde => N-Acetylornithine. N-Acetylornithine + 2-Oxoglutarate <=> N-Acetyl-L-glutamate 5-semialdehyde + L-Glutamate (R02283, EC 2.6.1.11). Catalysed by acetylornithine aminotransferase: 117850888.
(5) N-Acetylornithine => L-Ornithine. N-Acetylornithine + H2O <=> Acetate + L-Ornithine (R00669, EC 3.5.1.14, 3.5.1.16). Catalysed by acetylornithine deacetylase: 117833672; aminoacylase: 117852436, 117860640. Alternatively: N-Acetylornithine + L-Glutamate <=> L-Ornithine + N-Acetyl-L-glutamate (R02282, EC 2.3.1.35). Catalysed by glutamate N-acetyltransferase / amino-acid N-acetyltransferase: 117840639.

Reaction sequence 4 (genes listed for only part of it)
(1) Phosphoenolpyruvate + D-Erythrose 4-phosphate => 2-Dehydro-3-deoxy-D-arabino-heptonate 7-phosphate. Reaction R01826.
(2) 2-Dehydro-3-deoxy-D-arabino-heptonate 7-phosphate => 3-Dehydroquinate. 2-Dehydro-3-deoxy-D-arabino-heptonate 7-phosphate <=> 3-Dehydroquinate + Orthophosphate (R03083, EC 4.2.3.4). Catalysed by 3-dehydroquinate synthase: 117845207.
(3) 3-Dehydroquinate => 3-Dehydroshikimate. 3-Dehydroquinate <=> 3-Dehydroshikimate + H2O (R03084, EC 4.2.1.10). Catalysed by 3-dehydroquinate dehydratase / shikimate dehydrogenase: 117850395.
(4) 3-Dehydroshikimate => Shikimate. Shikimate + NADP+ <=> 3-Dehydroshikimate + NADPH + H+ (R02413, EC 1.1.1.25). Catalysed by 3-dehydroquinate dehydratase / shikimate dehydrogenase: 117850395.
(5) Shikimate => Shikimate 3-phosphate. Reaction R02412.
(6) Shikimate 3-phosphate => 5-O-(1-Carboxyvinyl)-3-phosphoshikimate. Phosphoenolpyruvate + Shikimate 3-phosphate <=> Orthophosphate + 5-O-(1-Carboxyvinyl)-3-phosphoshikimate (R03460, EC 2.5.1.19). Catalysed by 3-phosphoshikimate 1-carboxyvinyltransferase: 117852394.
(7) 5-O-(1-Carboxyvinyl)-3-phosphoshikimate => Chorismate. 5-O-(1-Carboxyvinyl)-3-phosphoshikimate <=> Chorismate + Orthophosphate (R01714, EC 4.2.3.5). Catalysed by chorismate synthase: 117840257.

Reaction sequence 5 (genes listed for only part of it)
(1) Chorismate => Anthranilate. Chorismate + Ammonia <=> Anthranilate + Pyruvate + H2O (R00985, EC 4.1.3.27). Catalysed by anthranilate synthase component II: 117838028. Alternatively: Chorismate + L-Glutamine <=> Anthranilate + Pyruvate + L-Glutamate (R00986, EC 4.1.3.27). Catalysed by anthranilate synthase component II: 117838028.
(2) Anthranilate => N-(5-Phospho-D-ribosyl)anthranilate. N-(5-Phospho-D-ribosyl)anthranilate + Diphosphate <=> Anthranilate + 5-Phospho-alpha-D-ribose 1-diphosphate (R01073, EC 2.4.2.18). Catalysed by anthranilate phosphoribosyltransferase: 117839081.
(3) N-(5-Phospho-D-ribosyl)anthranilate => 1-(2-Carboxyphenylamino)-1-deoxy-D-ribulose 5-phosphate. Reaction R03509.
(4) 1-(2-Carboxyphenylamino)-1-deoxy-D-ribulose 5-phosphate => Indoleglycerol phosphate. 1-(2-Carboxyphenylamino)-1-deoxy-D-ribulose 5-phosphate <=> Indoleglycerol phosphate + CO2 + H2O (R03508, EC 4.1.1.48). Catalysed by indole-3-glycerol phosphate synthase: 117864348.
(5) Indoleglycerol phosphate => L-Tryptophan. L-Serine + Indoleglycerol phosphate <=> L-Tryptophan + D-Glyceraldehyde 3-phosphate + H2O (R02722, EC 4.2.1.20). Catalysed by tryptophan synthase beta chain: 117861175; tryptophan synthase beta chain: 117851673.

Reaction sequence 6 (genes listed for only part of it)
(1) Glycerone phosphate <=> D-Glyceraldehyde 3-phosphate. D-Glyceraldehyde 3-phosphate <=> Glycerone phosphate (R01015, EC 5.3.1.1). Catalysed by triosephosphate isomerase (TIM): 117856538.
(2) D-Glyceraldehyde 3-phosphate <=> 3-Phospho-D-glyceroyl phosphate. D-Glyceraldehyde 3-phosphate + Orthophosphate + NAD+ <=> 3-Phospho-D-glyceroyl phosphate + NADH + H+ (R01061, EC 1.2.1.12). Catalysed by glyceraldehyde 3-phosphate dehydrogenase (phosphorylating): 117855969.
(3) 3-Phospho-D-glyceroyl phosphate <=> 3-Phospho-D-glycerate. Reaction R01512.
(4) 3-Phospho-D-glycerate <=> 2-Phospho-D-glycerate. 2-Phospho-D-glycerate <=> 3-Phospho-D-glycerate (R01518, EC 5.4.2.11). Catalysed by 2,3-bisphosphoglycerate-dependent phosphoglycerate mutase: 117838431, 117851897; 2,3-bisphosphoglycerate-dependent phosphoglycerate mutase: 117860540.
(5) 2-Phospho-D-glycerate <=> Phosphoenolpyruvate. 2-Phospho-D-glycerate <=> Phosphoenolpyruvate + H2O (R00658, EC 4.2.1.11). Catalysed by enolase 1/2/3: 117837274, 117841984, 117849838, 117852367.
(6) Phosphoenolpyruvate => Pyruvate. ATP + Pyruvate <=> ADP + Phosphoenolpyruvate (R00200, EC 2.7.1.40). Catalysed by pyruvate kinase: 117833155, 117833230, 117837875, 117839332, 117839579, 117841115, 117845487, 117847739, 117857585, 117864355.

Reaction sequence 7
(1) D-Fructose 6-phosphate + D-Glyceraldehyde 3-phosphate <=> D-Erythrose 4-phosphate + D-Xylulose 5-phosphate (R01067, EC 2.2.1.1). Catalysed by transketolase: 117852393, 117853300, 117856847.
(2) D-Erythrose 4-phosphate + D-Fructose 6-phosphate <=> Sedoheptulose 7-phosphate + D-Glyceraldehyde 3-phosphate. Sedoheptulose 7-phosphate + D-Glyceraldehyde 3-phosphate <=> D-Erythrose 4-phosphate + D-Fructose 6-phosphate (R08575, EC 2.2.1.2). Catalysed by transaldolase: 117857288, 117861379.
(3) Sedoheptulose 7-phosphate + D-Glyceraldehyde 3-phosphate <=> D-Ribose 5-phosphate + D-Xylulose 5-phosphate (R01641, EC 2.2.1.1). Catalysed by transketolase: 117852393, 117853300, 117856847.
(4) D-Xylulose 5-phosphate <=> D-Ribulose 5-phosphate. D-Ribulose 5-phosphate <=> D-Xylulose 5-phosphate (R01529, EC 5.1.3.1). Catalysed by ribulose-phosphate 3-epimerase: 117837357, 117843628.
(5) D-Ribulose 5-phosphate <=> D-Ribose 5-phosphate. D-Ribose 5-phosphate <=> D-Ribulose 5-phosphate (R01056, EC 5.3.1.6). Catalysed by ribose 5-phosphate isomerase A: 117838367, 117843523, 117849450, 117865872.

Reaction sequence 8
(1) Oxaloacetate + Acetyl-CoA => Citrate. Citrate + CoA <=> Acetyl-CoA + H2O + Oxaloacetate (R00351, EC 2.3.3.1). Catalysed by citrate synthase: 117843728.
(2) Citrate => Isocitrate. Citrate <=> cis-Aconitate + H2O (R01325, EC 4.2.1.3). Catalysed by aconitate hydratase: 117838259, 117860513. Then: Isocitrate <=> cis-Aconitate + H2O (R01900, EC 4.2.1.3). Catalysed by aconitate hydratase: 117838259, 117860513. Alternatively: Citrate <=> Isocitrate (R01324, EC 4.2.1.3). Catalysed by aconitate hydratase: 117838259, 117860513.
(3) Isocitrate => 2-Oxoglutarate. Isocitrate + NADP+ <=> Oxalosuccinate + NADPH + H+ (R01899, EC 1.1.1.42). Catalysed by isocitrate dehydrogenase: 117847610, 117857800, 117863842. Then: Oxalosuccinate <=> 2-Oxoglutarate + CO2 (R00268, EC 1.1.1.42). Catalysed by isocitrate dehydrogenase: 117847610, 117857800, 117863842. Alternatively: Isocitrate + NADP+ <=> 2-Oxoglutarate + CO2 + NADPH + H+ (R00267, EC 1.1.1.42). Catalysed by isocitrate dehydrogenase: 117847610, 117857800, 117863842. Alternatively: Isocitrate + NAD+ <=> 2-Oxoglutarate + CO2 + NADH + H+ (R00709, EC 1.1.1.41). Catalysed by isocitrate dehydrogenase (NAD+): 117854932, 117860071.

Reaction sequence 9
(1) Chorismate <=> Prephenate (R01715, EC 5.4.99.5). Catalysed by chorismate mutase: 117843254.
(2) Prephenate => L-Arogenate. Oxaloacetate + L-Arogenate <=> L-Aspartate + Prephenate (R01731, EC 2.6.1.78). Catalysed by bifunctional aspartate aminotransferase and glutamate/aspartate-prephenate aminotransferase: 117851002. Alternatively: L-Arogenate + 2-Oxoglutarate <=> Prephenate + L-Glutamate (R07276, EC 2.6.1.79). Catalysed by bifunctional aspartate aminotransferase and glutamate/aspartate-prephenate aminotransferase: 117851002.
(3) L-Arogenate => L-Phenylalanine. L-Arogenate <=> L-Phenylalanine + H2O + CO2 (R00691, EC 4.2.1.51, 4.2.1.91). Catalysed by arogenate/prephenate dehydratase: 117836772, 117865254.

Reaction sequence 10
(1) Carbamoyl phosphate + L-Ornithine => L-Citrulline. Carbamoyl phosphate + L-Ornithine <=> Orthophosphate + L-Citrulline (R01398, EC 2.1.3.3). Catalysed by ornithine carbamoyltransferase: 117834744.
(2) L-Citrulline + L-Aspartate => N-(L-Arginino)succinate. ATP + L-Citrulline + L-Aspartate <=> AMP + Diphosphate + N-(L-Arginino)succinate (R01954, EC 6.3.4.5). Catalysed by argininosuccinate synthase: 117849928.
(3) N-(L-Arginino)succinate => L-Arginine + Fumarate. N-(L-Arginino)succinate <=> Fumarate + L-Arginine (R01086, EC 4.3.2.1). Catalysed by argininosuccinate lyase: 117840023, 117849499, 117850526.

Reaction sequence 11 (genes listed for only part of it)
(1) 5-Phospho-alpha-D-ribose 1-diphosphate => 1-(5-Phospho-D-ribosyl)-ATP. Reaction R01071.
(2) 1-(5-Phospho-D-ribosyl)-ATP => Phosphoribosyl-AMP. Reaction R04035.
(3) Phosphoribosyl-AMP => 5-(5-Phospho-D-ribosylaminoformimino)-1-(5-phosphoribosyl)-imidazole-4-carboxamide. Reaction R04037.
(4) 5-(5-Phospho-D-ribosylaminoformimino)-1-(5-phosphoribosyl)-imidazole-4-carboxamide <=> N-(5'-Phospho-D-1'-ribulosylformimino)-5-amino-1-(5''-phospho-D-ribosyl)-4-imidazolecarboxamide (R04640, EC 5.3.1.16). Catalysed by phosphoribosylformimino-5-aminoimidazole carboxamide ribotide isomerase: 117847978.
(5) N-(5'-Phospho-D-1'-ribulosylformimino)-5-amino-1-(5''-phospho-D-ribosyl)-4-imidazolecarboxamide => D-erythro-1-(Imidazol-4-yl)glycerol 3-phosphate. N-(5'-Phospho-D-1'-ribulosylformimino)-5-amino-1-(5''-phospho-D-ribosyl)-4-imidazolecarboxamide + L-Glutamine <=> D-erythro-1-(Imidazol-4-yl)glycerol 3-phosphate + 1-(5'-Phosphoribosyl)-5-amino-4-imidazolecarboxamide + L-Glutamate (R04558, EC 4.3.2.10). Catalysed by imidazole glycerol-phosphate synthase: 117837720.
(6) D-erythro-1-(Imidazol-4-yl)glycerol 3-phosphate => 3-(Imidazol-4-yl)-2-oxopropyl phosphate. D-erythro-1-(Imidazol-4-yl)glycerol 3-phosphate <=> 3-(Imidazol-4-yl)-2-oxopropyl phosphate + H2O (R03457, EC 4.2.1.19). Catalysed by imidazoleglycerol-phosphate dehydratase: 117865904.
(7) 3-(Imidazol-4-yl)-2-oxopropyl phosphate => L-Histidinol phosphate. L-Histidinol phosphate + 2-Oxoglutarate <=> 3-(Imidazol-4-yl)-2-oxopropyl phosphate + L-Glutamate (R03243, EC 2.6.1.9). Catalysed by histidinol-phosphate aminotransferase: 117836665.
(8) L-Histidinol phosphate => L-Histidinol. L-Histidinol phosphate + H2O <=> L-Histidinol + Orthophosphate (R03013, EC 3.1.3.15). Catalysed by inositol-phosphate phosphatase / L-galactose 1-phosphate phosphatase / histidinol-phosphatase: 117854542.
(9) L-Histidinol => L-Histidinal. L-Histidinol + NAD+ <=> L-Histidinal + NADH + H+ (R03012, EC 1.1.1.23). Catalysed by histidinol dehydrogenase: 117838400.
(10) L-Histidinal => L-Histidine. L-Histidinal + H2O + NAD+ <=> L-Histidine + NADH + H+ (R01163, EC 1.1.1.23). Catalysed by histidinol dehydrogenase: 117838400.

Reaction sequence 12 (genes listed for only part of it)
(1) L-Aspartate => 4-Phospho-L-aspartate. Reaction R00480 (117838429, 117846378, 117857467), as in step 1 of reaction sequence 1.
(2) 4-Phospho-L-aspartate => L-Aspartate 4-semialdehyde. Reaction R02291 (117839402), as in step 2 of reaction sequence 1.
(3) L-Aspartate 4-semialdehyde => L-Homoserine. Reaction R01773 or R01775.
(4) L-Homoserine => O-Phospho-L-homoserine. ATP + L-Homoserine <=> ADP + O-Phospho-L-homoserine (R01771, EC 2.7.1.39). Catalysed by homoserine kinase: 117841693.
(5) O-Phospho-L-homoserine => L-Threonine. O-Phospho-L-homoserine + H2O <=> L-Threonine + Orthophosphate (R01466, EC 4.2.3.1). Catalysed by threonine synthase: 117848513, 117859025.

Reaction sequence 13
(1) Chorismate => Prephenate. Reaction R01715 (117843254), as in step 1 of reaction sequence 9.
(2) Prephenate => Phenylpyruvate. Prephenate <=> Phenylpyruvate + H2O + CO2 (R01373, EC 4.2.1.51, 4.2.1.91). Catalysed by arogenate/prephenate dehydratase: 117836772, 117865254.
(3) Phenylpyruvate => L-Phenylalanine. L-Phenylalanine + 2-Oxoglutarate <=> Phenylpyruvate + L-Glutamate (R00694, EC 2.6.1.1, 2.6.1.9). Catalysed by aspartate aminotransferase, chloroplastic: 117841403; histidinol-phosphate aminotransferase: 117836665; aspartate aminotransferase, cytoplasmic: 117856971; aspartate aminotransferase, mitochondrial: 117852372, 117853026; bifunctional aspartate aminotransferase and glutamate/aspartate-prephenate aminotransferase: 117851002.

Reaction sequence 14 (genes listed for only part of it)
(1) Pyruvate => (R)-2-Methylmalate. Reaction R07399.
(2) (R)-2-Methylmalate => 2-Methylmaleate. (R)-2-Methylmalate <=> 2-Methylmaleate + H2O (R03896, EC 4.2.1.35). Catalysed by 3-isopropylmalate/(R)-2-methylmalate dehydratase large subunit: 117865183; 3-isopropylmalate/(R)-2-methylmalate dehydratase small subunit: 117865145.
(3) 2-Methylmaleate => D-erythro-3-Methylmalate. 2-Methylmaleate + H2O <=> D-erythro-3-Methylmalate (R03898, EC 4.2.1.35). Catalysed by 3-isopropylmalate/(R)-2-methylmalate dehydratase large subunit: 117865183; 3-isopropylmalate/(R)-2-methylmalate dehydratase small subunit: 117865145.
(4) D-erythro-3-Methylmalate => 2-Oxobutanoate. 2-Oxobutanoate + CO2 + NADH + H+ <=> D-erythro-3-Methylmalate + NAD+ (R00994, EC 1.1.1.85). Catalysed by 3-isopropylmalate dehydrogenase: 117850771.

Reaction sequence 15 (genes listed for only part of it)
(1) 3-Phospho-D-glycerate <=> 3-Phosphonooxypyruvate. Reaction R01513.
(2) 3-Phosphonooxypyruvate <=> O-Phospho-L-serine. O-Phospho-L-serine + 2-Oxoglutarate <=> 3-Phosphonooxypyruvate + L-Glutamate (R04173, EC 2.6.1.52). Catalysed by phosphoserine aminotransferase: 117838175.
(3) O-Phospho-L-serine => L-Serine. O-Phospho-L-serine + H2O <=> L-Serine + Orthophosphate (R00582, EC 3.1.3.3). Catalysed by phosphoserine phosphatase: 117833322.

Further reactions
* L-Cystathionine => L-Homocysteine. L-Cystathionine + H2O <=> L-Homocysteine + Ammonia + Pyruvate (R01286, EC 4.4.1.13). Catalysed by cysteine-S-conjugate beta-lyase: 117852572.
* N-Acetyl-L-citrulline => L-Citrulline. N-Acetyl-L-citrulline + H2O <=> Acetate + L-Citrulline (R09107, EC 3.5.1.16). Catalysed by acetylornithine deacetylase: 117833672.
* L-Threonine => 2-Oxobutanoate. L-Threonine <=> 2-Oxobutanoate + Ammonia (R00996, EC 4.3.1.19). Catalysed by threonine dehydratase: 117840735.
* L-Arginine => L-Ornithine + Urea. L-Arginine + H2O <=> L-Ornithine + Urea (R00551, EC 3.5.3.1). Catalysed by arginase: 117865314.
* D-Fructose 6-phosphate <=> D-Fructose 1,6-bisphosphate. ATP + D-Fructose 6-phosphate <=> ADP + D-Fructose 1,6-bisphosphate (R00756, EC 2.7.1.11). Catalysed by 6-phosphofructokinase 1: 117838571, 117841992, 117847903, 117850201, 117853746, 117857531, 117857627, 117861651, 117865850.
* D-Fructose 1,6-bisphosphate <=> D-Glyceraldehyde 3-phosphate. D-Fructose 1,6-bisphosphate <=> Glycerone phosphate + D-Glyceraldehyde 3-phosphate (R01068, EC 4.1.2.13). Catalysed by fructose-bisphosphate aldolase, class I: 117833916, 117852177, 117854880, 117857168, 117857465, 117863190.
* (S)-1-Pyrroline-5-carboxylate => L-Proline. L-Proline + NADP+ <=> (S)-1-Pyrroline-5-carboxylate + NADPH + H+ (R01251, EC 1.5.1.2). Catalysed by pyrroline-5-carboxylate reductase: 117856701.
* 3-(4-Hydroxyphenyl)pyruvate => L-Tyrosine. L-Tyrosine + 2-Oxoglutarate <=> 3-(4-Hydroxyphenyl)pyruvate + L-Glutamate (R00734, EC 2.6.1.1, 2.6.1.9). Catalysed by aspartate aminotransferase, chloroplastic: 117841403; histidinol-phosphate aminotransferase: 117836665; aspartate aminotransferase, cytoplasmic: 117856971; aspartate aminotransferase, mitochondrial: 117852372, 117853026; bifunctional aspartate aminotransferase and glutamate/aspartate-prephenate aminotransferase: 117851002.
* L-Arogenate => L-Tyrosine. L-Arogenate + NADP+ <=> L-Tyrosine + CO2 + NADPH + H+ (R00733, EC 1.3.1.78). Catalysed by arogenate dehydrogenase (NADP+), plant: 117851355.
* O-Acetyl-L-serine + Hydrogen sulfide => L-Cysteine. O-Acetyl-L-serine + Hydrogen sulfide <=> L-Cysteine + Acetate (R00897, EC 2.5.1.47). Catalysed by cysteine synthase: 117851469; L-3-cyanoalanine synthase/ cysteine synthase: 117863762.
* D-Ribose 5-phosphate => 5-Phospho-alpha-D-ribose 1-diphosphate. ATP + D-Ribose 5-phosphate <=> AMP + 5-Phospho-alpha-D-ribose 1-diphosphate (R01049, EC 2.7.6.1). Catalysed by ribose-phosphate pyrophosphokinase: 117840500, 117853800.
* 3-Methyl-2-oxobutanoic acid => alpha-Isopropylmalate. alpha-Isopropylmalate + CoA <=> Acetyl-CoA + 3-Methyl-2-oxobutanoic acid + H2O (R01213, EC 2.3.3.13). Catalysed by 2-isopropylmalate synthase: 117833449, 117864289.
* alpha-Isopropylmalate => (2R,3S)-3-Isopropylmalate. (2R,3S)-3-Isopropylmalate <=> alpha-Isopropylmalate (R10170, EC 4.2.1.33). Catalysed by 3-isopropylmalate/(R)-2-methylmalate dehydratase large subunit: 117865183; 3-isopropylmalate/(R)-2-methylmalate dehydratase small subunit: 117865145.
* (2R,3S)-3-Isopropylmalate => 4-Methyl-2-oxopentanoate. (2R,3S)-3-Isopropylmalate + NAD+ <=> 4-Methyl-2-oxopentanoate + CO2 + NADH + H+ (R10052, EC 1.1.1.85). Catalysed by 3-isopropylmalate dehydrogenase: 117850771.
* L-Aspartate <=> Oxaloacetate. L-Aspartate + 2-Oxoglutarate <=> Oxaloacetate + L-Glutamate (R00355, EC 2.6.1.1). Catalysed by aspartate aminotransferase, chloroplastic: 117841403; aspartate aminotransferase, cytoplasmic: 117856971; aspartate aminotransferase, mitochondrial: 117852372, 117853026.
* L-Aspartate => L-Asparagine. ATP + L-Aspartate + L-Glutamine + H2O <=> AMP + Diphosphate + L-Asparagine + L-Glutamate (R00578, EC 6.3.5.4). Catalysed by asparagine synthase (glutamine-hydrolysing): 117838889, 117839040, 117849985.
* L-Glutamate => L-Glutamine. ATP + L-Glutamate + Ammonia <=> ADP + Orthophosphate + L-Glutamine (R00253, EC 6.3.1.2). Catalysed by glutamine synthetase: 117837154, 117838069, 117840799, 117850814.
* L-Serine => Pyruvate. L-Serine <=> Pyruvate + Ammonia (R00220, EC 4.3.1.19). Catalysed by threonine dehydratase: 117840735.
* 2-Oxoglutarate <=> L-Glutamate. L-Alanine + 2-Oxoglutarate <=> Pyruvate + L-Glutamate (R00258, EC 2.6.1.2). Catalysed by alanine transaminase: 117835945, 117839736, 117845975; glutamate--glyoxylate aminotransferase: 117845035.
* (S)-1-Pyrroline-5-carboxylate => L-Proline. L-Proline + NAD+ <=> (S)-1-Pyrroline-5-carboxylate + NADH + H+ (R01248, EC 1.5.1.2). Catalysed by pyrroline-5-carboxylate reductase: 117856701.
* O-Phospho-L-serine => L-Cysteine. O-Phospho-L-serine + Hydrogen sulfide <=> L-Cysteine + Orthophosphate (R07274, EC 2.5.1.47). Catalysed by cysteine synthase: 117851469.
* O-Acetyl-L-serine => S-Sulfo-L-cysteine. O-Acetyl-L-serine + Thiosulfate <=> S-Sulfo-L-cysteine + Acetate (R03132, EC 2.5.1.144). Catalysed by S-sulfo-L-cysteine synthase (O-acetyl-L-serine-dependent): 117857348.
* L-Histidinol => L-Histidine. L-Histidinol + 2 NAD+ + H2O <=> L-Histidine + 2 NADH + 2 H+ (R01158, EC 1.1.1.23). Catalysed by histidinol dehydrogenase: 117838400.
* L-Leucine <=> 4-Methyl-2-oxopentanoate. L-Leucine + 2-Oxoglutarate <=> 4-Methyl-2-oxopentanoate + L-Glutamate (R01090, EC 2.6.1.42). Catalysed by branched-chain amino acid aminotransferase: 117864804.

Other genes on the map
* 117857834: glutamate synthase 1 [NADH], chloroplastic isoform X1 [K00264; EC 1.4.1.14]

The pathway described above: Biosynthesis of amino acids - Setaria viridis (green foxtail)
KEGG pathway svs01230
Class: Pathway map

This map presents a modular architecture of the biosynthesis pathways of twenty amino acids, which may be viewed as consisting of the core part and its extensions. The core part is the KEGG module for conversion of three-carbon compounds from glyceraldehyde-3P to pyruvate, together with the pathways around serine and glycine. This KEGG module is the most conserved one in the KEGG MODULE database and is found in almost all the completely sequenced genomes. The extensions are the pathways containing the reaction modules RM001, RM033, RM032, and RM002 for biosynthesis of branched-chain amino acids (left) and basic amino acids (bottom), and the pathways for biosynthesis of histidine and aromatic amino acids (top right). It is interesting to note that the so-called essential amino acids that cannot be synthesized in human and other organisms generally appear in these extensions. Furthermore, the bottom extension of basic amino acids appears to be most divergent containing multiple pathways for lysine biosynthesis and multiple gene sets for arginine biosynthesis.

Modules complete in this genome
* Lysine biosynthesis, DAP aminotransferase pathway, aspartate => lysine (M00527)
* Valine/isoleucine biosynthesis, pyruvate => valine / 2-oxobutanoate => isoleucine (M00019)
* Cysteine biosynthesis, serine => cysteine (M00021)
* Shikimate pathway, phosphoenolpyruvate + erythrose-4P => chorismate (M00022)
* Tryptophan biosynthesis, chorismate => tryptophan (M00023)
* Ornithine biosynthesis, glutamate => ornithine (M00028)
* Tyrosine biosynthesis, chorismate => arogenate => tyrosine (M00040)
* Citrate cycle, first carbon oxidation, oxaloacetate => 2-oxoglutarate (M00010)
* Glycolysis, core module involving three-carbon compounds (M00002)
* PRPP biosynthesis, ribose-5P => PRPP (M00005)
* Pentose phosphate pathway, non-oxidative phase, fructose-6P => ribose-5P (M00007)
* Proline biosynthesis, glutamate => proline (M00015)
* Isoleucine biosynthesis, threonine => 2-oxobutanoate => isoleucine (M00570)
* Leucine biosynthesis, 2-oxoisovalerate => 2-oxoisocaproate (M00432)
* Arginine biosynthesis, ornithine => arginine (M00844)
* Phenylalanine biosynthesis, chorismate => arogenate => phenylalanine (M00910)
